One subsystem of AGORA2 Staphylococcus aureus M1367, a genome-scale metabolic model of Staphylococcus aureus M1367, version 2.01: 6 reactions and 5 genes.

- Dimethylallyl diphosphate + Isopentenyl diphosphate -> Geranyl diphosphate + Diphosphate in the cytosol. Dimethylallyltranstransferase (EC 2.5.1.1), encoded by unknown genes and U7Y_RS09250. Rhea 22411; KEGG R01658; MetaNetX MNXR97512.
- Geranyl diphosphate + Isopentenyl diphosphate -> Farnesyl diphosphate + Diphosphate in the cytosol. Geranyltranstransferase (EC 2.5.1.10), encoded by unknown genes and U7Y_RS09250. Rhea 19364; KEGG R02003; MetaNetX MNXR99634.
- 2 Farnesyl diphosphate -> Dehydrosqualene + 2 Diphosphate in the cytosol. farnesyl-diphosphate:farnesyl-diphosphate farnesyltransferase (4,4-diapophytoene forming), encoded by U7Y_RS14495. MetaNetX MNXR67183.
- Farnesyl diphosphate + Isopentenyl diphosphate -> 2-trans,6-trans,10-trans-geranylgeranyl diphosphate(3-) + Diphosphate in the cytosol. Farnesyltranstransferase (EC 2.5.1.29), encoded by U7Y_RS08675 or U7Y_RS08685. MetaNetX MNXR55435.
- Farnesyl diphosphate + Isopentenyl diphosphate -> Diphosphate + trans,trans,cis-Geranylgeranyl diphosphate in the cytosol. Farnesyltranstransferase (Trans, Trans, Cis-Geranylgeranyl Diphosphate-Generating) (EC 2.5.1.-), encoded by U7Y_RS07650. MetaNetX MNXR99666.
- CoA + (R)-mevalonate + 2 NADP+ <-> 2 H+ + Hydroxymethylglutaryl-CoA + 2 NADPH in the cytosol. (R)-Mevalonate:NADP+ Oxidoreductase (Coa Acylating) (EC 1.1.1.34), no gene assigned. MetaNetX MNXR2981.

Genes: U7Y_RS09250, U7Y_RS14495, U7Y_RS08675, U7Y_RS08685, U7Y_RS07650

Subsystem: Cholesterol metabolism